AGORA2 Salmonella enterica subsp enterica serovar Agona str 24 H 04: Vitamin A metabolism
Organism: Salmonella enterica subsp enterica serovar Agona str 24 H 04
4 reactions and 8 genes.

reaction | equation | compartment | EC | gene rule | PMID
Retinol Dehydrogenase (All-Trans) | NAD+ + All-trans-Retinol <-> H+ + NADH + All-trans-Retinal | cytosol | 1.1.1.1, 1.1.1.105 | WP_000152567.1 or SA24_RS19255 or WP_000864936.1 or SA24_RS20170 or SA24_RS25645 | -
Retinol Isomerase (11-Cis) | All-trans-Retinol <-> 11-cis-retinol | cytosol | 5.2.1.7 | WP_001216339.1 | -
Long-Chain-Alcohol O-Fatty-Acyltransferase | Palmitoyl-CoA (n-C16:0CoA) + 11-cis-retinol <-> 11-Cis-Retinyl-Palmitate + CoA | cytosol | 2.3.1.75, 2.3.1.76, 2.3.1.135 | SA24_RS23220 or WP_000086692.1 | -
Acyl-CoA:retinol O-acyltransferase | Acyl coenzyme A + All-trans-Retinol <-> Retinyl Ester + CoA + H+ | cytosol | - | WP_000086692.1 or SA24_RS23220 | -

Genes: SA24_RS23220, WP_000086692.1, WP_000152567.1, SA24_RS19255, WP_000864936.1, SA24_RS20170, SA24_RS25645, WP_001216339.1